One subsystem of Diaphorobacter-nitroreducens (paromita98/RECONSTRUCTION-OF-GENOME-SCALE-METABOLIC-MODEL), a genome-scale metabolic model of Diaphorobacter nitroreducens: 28 reactions and 3 genes.

1. ATP:D-glucose 6-phosphotransferase, EC 2.7.1.1, 2.7.1.2
   D-Glucose + ATP => H+ + ADP + D-glucose-6-phosphate  (cytosol)
   KEGG R00299; MetaNetX MNXR100612

2. D-glucose-6-phosphate aldose-ketose-isomerase, EC 5.3.1.9
   D-glucose-6-phosphate <=> D-fructose-6-phosphate  (cytosol)
   Genes: NZ_CP016278_1_2470790_2469285
   KEGG R00771; MetaNetX MNXR106678

3. ATP:D-fructose-6-phosphate 1-phosphotransferase, EC 2.7.1.11
   ATP + D-fructose-6-phosphate => H+ + ADP + D-fructose-1,6-bisphosphate  (cytosol)
   Genes: NZ_CP016278_1_149766_150812
   KEGG R00756; MetaNetX MNXR106666

4. D-fructose-1,6-bisphosphate D-glyceraldehyde-3-phosphate-lyase (glycerone-phosphate-forming), EC 4.1.2.13, 4.1.2.7
   D-fructose-1,6-bisphosphate <=> Glycerone-phosphate + Glyceraldehyde3-phosphate  (cytosol)
   KEGG R01068; MetaNetX MNXR99459

5. sn-Glycerol-3-phosphate:NAD+ 2-oxidoreductase, EC 1.1.1.94
   H+ + NADH + Glycerone-phosphate => NAD + Glycerol-3-phosphate  (cytosol)
   Genes: NZ_CP016278_1_3975134_3976117
   KEGG R00842; MetaNetX MNXR99876

6. Sedoheptulose 1,7-bisphosphate D-glyceraldehyde-3-phosphate-lyase, EC 4.1.2.13, 4.1.2.7
   Sedoheptulose 1,7-bisphosphate <=> Glycerone-phosphate + D-Erythrose4-phosphate  (cytosol)
   KEGG R01829; MetaNetX MNXR99461

7. D-Fructose 1-phosphate D-glyceraldehyde-3-phosphate-lyase, EC 4.1.2.13, 4.1.2.7
   D-fructose-1-phosphate <=> Glycerone-phosphate + D-Glyceraldehyde  (cytosol)
   KEGG R02568; MetaNetX MNXR99460

8. beta-D-fructose-1,6-bisphosphate D-glyceraldehyde-3-phosphate-lyase (glycerone-phosphate-forming), EC 4.1.2.13, 4.1.2.7
   1,6-di-O-phosphonato-beta-D-fructofuranose <=> Glycerone-phosphate + Glyceraldehyde3-phosphate  (cytosol)

9. CTP:D-fructose-6-phosphate 1-phosphotransferase, EC 2.7.1.11
   CTP + D-fructose-6-phosphate => H+ + CDP + D-fructose-1,6-bisphosphate  (cytosol)
   Genes: NZ_CP016278_1_149766_150812
   KEGG R00767; MetaNetX MNXR106674

10. UTP:D-fructose-6-phosphate 1-phosphotransferase, EC 2.7.1.11
   UTP + D-fructose-6-phosphate => H+ + UDP + D-fructose-1,6-bisphosphate  (cytosol)
   Genes: NZ_CP016278_1_149766_150812
   KEGG R00769; MetaNetX MNXR106676

11. ITP:D-fructose-6-phosphate 1-phosphotransferase, EC 2.7.1.11
   ITP + D-fructose-6-phosphate => H+ + IDP + D-fructose-1,6-bisphosphate  (cytosol)
   Genes: NZ_CP016278_1_149766_150812
   KEGG R00770; MetaNetX MNXR106677

12. beta-D-Glucose 6-phosphate ketol-isomerase, EC 5.3.1.9
   beta-D-Glucose 6-phosphate <=> D-fructose-6-phosphate  (cytosol)
   Genes: NZ_CP016278_1_2470790_2469285

13. alpha-D-Glucose 6-phosphate ketol-isomerase, EC 5.3.1.9
   D-glucose-6-phosphate <=> beta-D-Glucose 6-phosphate  (cytosol)
   Genes: NZ_CP016278_1_2470790_2469285

14. ATP:beta-D-glucose 6-phosphotransferase, EC 2.7.1.1, 2.7.1.2
   ATP + beta-D-Glucose => H+ + ADP + beta-D-Glucose 6-phosphate  (cytosol)
   KEGG R01600; MetaNetX MNXR107081

15. ATP:Sedoheptulose 7-phosphate 1-phosphotransferase, EC 2.7.1.11
   ATP + Sedoheptulose7-phosphate => H+ + ADP + Sedoheptulose 1,7-bisphosphate  (cytosol)
   Genes: NZ_CP016278_1_149766_150812
   KEGG R01843; MetaNetX MNXR102510

16. CTP:Sedoheptulose 7-phosphate 1-phosphotransferase, EC 2.7.1.11
   CTP + Sedoheptulose7-phosphate => H+ + CDP + Sedoheptulose 1,7-bisphosphate  (cytosol)
   Genes: NZ_CP016278_1_149766_150812

17. UTP:Sedoheptulose 7-phosphate 1-phosphotransferase, EC 2.7.1.11
   UTP + Sedoheptulose7-phosphate => H+ + UDP + Sedoheptulose 1,7-bisphosphate  (cytosol)
   Genes: NZ_CP016278_1_149766_150812

18. ITP:Sedoheptulose 7-phosphate 1-phosphotransferase, EC 2.7.1.11
   ITP + Sedoheptulose7-phosphate => H+ + IDP + Sedoheptulose 1,7-bisphosphate  (cytosol)
   Genes: NZ_CP016278_1_149766_150812

19. ATP:D-tagatose-6-phosphate 1-phosphotransferase, EC 2.7.1.11
   ATP + D-Tagatose 6-phosphate => H+ + ADP + D-Tagatose 1,6-biphosphate  (cytosol)
   Genes: NZ_CP016278_1_149766_150812
   KEGG R03236; MetaNetX MNXR102509

20. CTP:D-Tagatose 6-phosphate 1-phosphotransferase, EC 2.7.1.11
   CTP + D-Tagatose 6-phosphate => H+ + CDP + D-Tagatose 1,6-biphosphate  (cytosol)
   Genes: NZ_CP016278_1_149766_150812
   KEGG R03237; MetaNetX MNXR108039

21. UTP:D-Tagatose 6-phosphate 1-phosphotransferase, EC 2.7.1.11
   UTP + D-Tagatose 6-phosphate => H+ + UDP + D-Tagatose 1,6-biphosphate  (cytosol)
   Genes: NZ_CP016278_1_149766_150812
   KEGG R03238; MetaNetX MNXR108040

22. ITP:D-Tagatose 6-phosphate 1-phosphotransferase, EC 2.7.1.11
   ITP + D-Tagatose 6-phosphate => H+ + IDP + D-Tagatose 1,6-biphosphate  (cytosol)
   Genes: NZ_CP016278_1_149766_150812
   KEGG R03239; MetaNetX MNXR108041

23. ATP:alpha-D-glucose 6-phosphotransferase, EC 2.7.1.1, 2.7.1.2
   ATP + ALPHA-D-GLUCOSE => H+ + ADP + 6-O-phosphonato-alpha-D-glucopyranose  (cytosol)

24. alpha-D-Glucose 6-phosphate ketol-isomerase, EC 5.3.1.9
   6-O-phosphonato-alpha-D-glucopyranose <=> 6-O-phosphonato-beta-D-fructofuranose  (cytosol)
   Genes: NZ_CP016278_1_2470790_2469285

25. CTP:D-fructose-6-phosphate 1-phosphotransferase, EC 2.7.1.11
   CTP + 6-O-phosphonato-beta-D-fructofuranose => H+ + CDP + 1,6-di-O-phosphonato-beta-D-fructofuranose  (cytosol)
   Genes: NZ_CP016278_1_149766_150812

26. UTP:D-fructose-6-phosphate 1-phosphotransferase, EC 2.7.1.11
   UTP + 6-O-phosphonato-beta-D-fructofuranose => H+ + UDP + 1,6-di-O-phosphonato-beta-D-fructofuranose  (cytosol)
   Genes: NZ_CP016278_1_149766_150812

27. ITP:D-fructose-6-phosphate 1-phosphotransferase, EC 2.7.1.11
   ITP + 6-O-phosphonato-beta-D-fructofuranose => H+ + IDP + 1,6-di-O-phosphonato-beta-D-fructofuranose  (cytosol)
   Genes: NZ_CP016278_1_149766_150812

28. ATP:D-fructose-6-phosphate 1-phosphotransferase, EC 2.7.1.11
   ATP + 6-O-phosphonato-beta-D-fructofuranose => H+ + ADP + 1,6-di-O-phosphonato-beta-D-fructofuranose  (cytosol)
   Genes: NZ_CP016278_1_149766_150812

Subsystem: 1,3-propanediol biosynthesis (engineered)